One subsystem of 1780378.0 (lanl/friendlyNets), a genome-scale metabolic model of Clostridiales bacterium CHKCI001: 57 reactions and 31 genes.
The model file names no subsystems; reactions are grouped by the subsystem or pathway that their identifiers have in BiGG, VMH, KEGG or MetaCyc, so a group may be only a fragment of its pathway.

1. XTP pyrophosphohydrolase, EC 3.6.1.-, 3.6.1.19, 3.6.1.66
   XTP + H2O → XMP + PPi + 2 H+  (cytosol)
   Genes: MCX7950630.1

2. Xanthosine-5'-phosphate:L-glutamine amido-ligase (AMP-forming), EC 6.3.5.2
   H2O + ATP + L-Glutamine + XMP → PPi + AMP + L-Glutamate + 3 H+ + GMP  (cytosol)
   Genes: MCX7950923.1 or MCX7950923.1

3. Guanosine 5'-monophosphate phosphohydrolase, EC 3.1.3.5
   GMP + H2O → Guanosine + Phosphate  (cytosol)
   Genes: MCX7951049.1 or MCX7951984.1

4. guanosine:phosphate alpha-D-ribosyltransferase, EC 2.4.2.1, 2.4.2.15
   Phosphate + Guanosine ⇌ Guanine + Ribose 1-phosphate  (cytosol)
   Genes: MCX7951298.1

5. GMP:diphosphate 5-phospho-alpha-D-ribosyltransferase, EC 2.4.2.22, 2.4.2.7, 2.4.2.8
   PRPP + Guanine → PPi + H+ + GMP  (cytosol)
   Genes: MCX7951698.1 or MCX7951832.1

6. ATP:GMP phosphotransferase, EC 2.7.4.8
   ATP + H+ + GMP → ADP + GDP  (cytosol)

7. Deoxyguanosine:orthophosphate ribosyltransferase, EC 2.4.2.1, 2.4.2.4
   Phosphate + Deoxyguanosine ⇌ Guanine + deoxyribose-1-phosphate  (cytosol)
   Genes: MCX7951298.1

8. Deoxyadenosine:orthophosphate ribosyltransferase, EC 2.4.2.1
   Phosphate + Deoxyadenosine ⇌ deoxyribose-1-phosphate + Adenine  (cytosol)
   Genes: MCX7951298.1

9. AMP:diphosphate phospho-D-ribosyltransferase, EC 2.4.2.7, 2.4.2.8
   PRPP + Adenine → PPi + AMP + H+  (cytosol)
   Genes: MCX7951724.1

10. Adenosine:phosphate alpha-D-ribosyltransferase, EC 2.4.2.1
   Phosphate + Adenosine ⇌ Adenine + Ribose 1-phosphate  (cytosol)
   Genes: MCX7951298.1

11. inosine:phosphate alpha-D-ribosyltransferase, EC 2.4.2.1, 2.4.2.15
   Phosphate + Inosine ⇌ Ribose 1-phosphate + HYXN  (cytosol)
   Genes: MCX7951298.1

12. IMP:diphosphate phospho-D-ribosyltransferase, EC 2.4.2.8
   PRPP + HYXN → IMP + PPi + H+  (cytosol)
   Genes: MCX7951698.1 or MCX7951832.1

13. IMP:L-aspartate ligase (GDP-forming), EC 6.3.4.4
   GTP + L-Aspartate + IMP → Phosphate + GDP + 2 H+ + Adenylosuccinate  (cytosol)
   Genes: MCX7951915.1

14. N6-(1,2-dicarboxyethyl)AMP AMP-lyase (fumarate-forming), EC 4.3.2.2
   Adenylosuccinate ⇌ AMP + Fumarate  (cytosol)
   Genes: MCX7951775.1 or MCX7951775.1

15. 1-(5'-Phosphoribosyl)-5-amino-4-(N-succinocarboxamide)-imidazole AMP-lyase, EC 4.3.2.2
   SAICAR ⇌ H+ + Fumarate + AICAR  (cytosol)
   Genes: MCX7951775.1

16. 1-(5'-Phosphoribosyl)-5-amino-4-imidazolecarboxamide:pyrophosphate phosphoribosyltransferase, EC 2.4.2.7
   AICAR + PPi + H+ ⇌ 5-Amino-4-imidazolecarboxyamide + PRPP  (cytosol)
   Genes: MCX7951724.1

17. 5-phosphoribosylamine:diphosphate phospho-alpha-D-ribosyltransferase (glutamate-amidating), EC 2.4.2.14
   H2O + L-Glutamine + PRPP → 5-Phosphoribosylamine + PPi + L-Glutamate + H+  (cytosol)
   Genes: MCX7951905.1

18. 5-Phospho-D-ribosylamine:glycine ligase (ADP-forming), EC 6.3.4.13
   ATP + Glycine + 5-Phosphoribosylamine → ADP + Phosphate + H+ + GAR  (cytosol)
   Genes: MCX7951901.1

19. 10-Formyltetrahydrofolate:5'-phosphoribosylglycinamide formyltransferase, EC 2.1.2.2
   10-Formyltetrahydrofolate + GAR ⇌ H+ + Tetrahydrofolate + N-Formyl-GAR  (cytosol)
   Genes: MCX7951903.1

20. 10-Formyltetrahydrofolate:5'-phosphoribosyl-5-amino-4-imidazolecarboxamide formyltransferase, EC 2.1.2.3
   10-Formyltetrahydrofolate + AICAR ⇌ Tetrahydrofolate + FAICAR  (cytosol)
   Genes: MCX7951902.1

21. IMP 1,2-hydrolase (decyclizing), EC 2.1.2.3, 3.5.4.10
   H2O + IMP ⇌ FAICAR  (cytosol)
   Genes: MCX7951902.1

22. 5'-Phosphoribosylformylglycinamide:L-glutamine amido-ligase (ADP-forming), EC 6.3.5.3
   H2O + ATP + L-Glutamine + N-Formyl-GAR → ADP + Phosphate + L-Glutamate + H+ + 5'-Phosphoribosylformylglycinamidine  (cytosol)
   Genes: (MCX7951906.1 or MCX7951082.1) and MCX7951079.1 and MCX7951078.1

23. 2-(Formamido)-N1-(5-phosphoribosyl)acetamidine cyclo-ligase (ADP-forming), EC 6.3.3.1
   5'-Phosphoribosylformylglycinamidine + ATP → AIR + ADP + Phosphate + H+  (cytosol)
   Genes: MCX7951904.1

24. 5-amino-1-(5-phospho-D-ribosyl)imidazole:carbon-dioxide ligase (ADP-forming), EC 6.3.4.18
   ATP + H2CO3 + AIR → ADP + Phosphate + H+ + 5-phosphoribosyl-5-carboxyaminoimidazole  (cytosol)
   Genes: MCX7951080.1

25. 5-carboxyamino-1-(5-phospho-D-ribosyl)imidazole carboxymutase, EC 5.4.99.18
   5-phosphoribosyl-5-carboxyaminoimidazole ⇌ 5'-Phosphoribosyl-4-carboxy-5-aminoimidazole  (cytosol)
   Genes: MCX7951081.1

26. 1-(5-Phosphoribosyl)-5-amino-4-carboxyimidazole:L-aspartate ligase (ADP-forming), EC 6.3.2.6
   5'-Phosphoribosyl-4-carboxy-5-aminoimidazole + ATP + L-Aspartate → SAICAR + ADP + Phosphate + H+  (cytosol)
   Genes: MCX7951077.1

27. Inosine 5'-monophosphate phosphohydrolase, EC 3.1.3.5, 3.1.3.99
   H2O + IMP → Phosphate + Inosine  (cytosol)
   Genes: MCX7951984.1 or MCX7951049.1

28. IMP:NAD+ oxidoreductase, EC 1.1.1.205
   H2O + NAD + IMP ⇌ NADH + H+ + XMP  (cytosol)
   Genes: MCX7950922.1

29. Xanthosine 5'-phosphate phosphohydrolase, EC 3.1.3.5
   H2O + XMP → Xanthosine + Phosphate  (cytosol)
   Genes: MCX7951049.1 or MCX7951984.1

30. Xanthosine:orthophosphate ribosyltransferase, EC 2.4.2.-, 2.4.2.1
   Phosphate + Xanthosine ⇌ XAN + Ribose 1-phosphate  (cytosol)
   Genes: MCX7951298.1

31. Deoxyinosine:orthophosphate ribosyltransferase, EC 2.4.2.1, 2.4.2.4
   Phosphate + Deoxyinosine ⇌ HYXN + deoxyribose-1-phosphate  (cytosol)
   Genes: MCX7951298.1

32. ATP:guanosine 5'-phosphotransferase, EC 2.7.1.73
   ATP + Guanosine → ADP + H+ + GMP  (cytosol)

33. guanosine-3',5'-bis(diphosphate) 3'-diphosphohydrolase, EC 3.1.7.2
   Guanosine 3',5'-bis(diphosphate) + H2O → GDP + PPi  (cytosol)
   Genes: MCX7951725.1

34. 2'-Deoxyguanosine 5'-triphosphate:oxydized-thioredoxin 2'-oxidoreductase, EC 1.17.4.2
   GTP + trdrd → H2O + dGTP + trdox  (cytosol)
   Genes: MCX7950805.1

35. dGTP:pyruvate 2-O-phosphotransferase, EC 2.7.1.40
   dGTP + Pyruvate ⇌ dGDP + Phosphoenolpyruvate + H+  (cytosol)
   Genes: MCX7950940.1

36. dATP:pyruvate 2-O-phosphotransferase, EC 2.7.1.40
   Pyruvate + dATP ⇌ Phosphoenolpyruvate + H+ + dADP  (cytosol)
   Genes: MCX7950940.1

37. ATP:dADP phosphotransferase, EC 2.7.4.6
   ATP + dADP ⇌ ADP + dATP  (cytosol)
   Genes: MCX7950910.1

38. ATP:dGDP phosphotransferase, EC 2.7.4.6
   ATP + dGDP ⇌ ADP + dGTP  (cytosol)
   Genes: MCX7950910.1

39. ATP:GDP phosphotransferase, EC 2.7.4.6
   ATP + GDP ⇌ ADP + GTP  (cytosol)
   Genes: MCX7950910.1

40. Adenosine 5'-monophosphate phosphohydrolase, EC 3.1.3.5
   H2O + AMP → Phosphate + Adenosine  (cytosol)
   Genes: MCX7951984.1 or MCX7951049.1

41. ATP:adenosine 5'-phosphotransferase, EC 2.7.1.20, 2.7.1.74
   ATP + Adenosine → ADP + AMP + H+  (cytosol)

42. ATP:IDP phosphotransferase, EC 2.7.4.6
   ATP + IDP ⇌ ADP + ITP  (cytosol)
   Genes: MCX7950910.1

43. Inosine 5'-triphosphate pyrophosphohydrolase, EC 3.6.1.-, 3.6.1.19, 3.6.1.8
   ITP + H2O → PPi + 2 H+ + IMP  (cytosol)
   Genes: MCX7950630.1

44. GTP:pyruvate 2-O-phosphotransferase, EC 2.7.1.40
   Pyruvate + GTP → GDP + Phosphoenolpyruvate + H+  (cytosol)
   Genes: MCX7950940.1

45. ATP:GTP 3'-diphosphotransferase, EC 2.7.6.5
   ATP + GTP → Guanosine 5'-triphosphate,3'-diphosphate + AMP + 2 H+  (cytosol)
   Genes: MCX7951725.1 or MCX7950741.1

46. 2'-Deoxyguanosine 5'-diphosphate:oxidized-thioredoxin 2'-oxidoreductase, EC 1.17.4.1
   GDP + trdrd → H2O + dGDP + trdox  (cytosol)
   Genes: MCX7951848.1

47. ATP:carbamate phosphotransferase, EC 2.7.2.2
   ATP + CO2 + NH3 ⇌ ADP + 2 H+ + Carbamoylphosphate  (cytosol)
   Genes: MCX7951879.1

48. 2'-Deoxyinosine-5'-triphosphate pyrophosphohydrolase, EC 3.6.1.-, 3.6.1.19
   dITP + H2O → dIMP + PPi + 2 H+  (cytosol)
   Genes: MCX7950630.1

49. 2'-Deoxyadenosine 5'-triphosphate:oxydized-thioredoxin 2'-oxidoreductase, EC 1.17.4.2
   ATP + trdrd → H2O + dATP + trdox  (cytosol)
   Genes: MCX7950805.1

50. rxn04457
   5-Hydroxy-2-oxo-4-ureido-2,5-dihydro-1H-imidazole-5-carboxylate → (R)-Allantoin + CO2  (cytosol)

51. 2'-Deoxyguanosine 5'-monophosphate phosphohydrolase, EC 3.1.3.5
   dGMP + H2O → Deoxyguanosine + Phosphate  (cytosol)
   Genes: MCX7951984.1 or MCX7951049.1

52. ATP:deoxyguanosine 5'-phosphotransferase, EC 2.7.1.113
   ATP + Deoxyguanosine → ADP + H+ + dGMP  (cytosol)
   Genes: MCX7950469.1 and MCX7950469.1

53. ATP:(d)GMP phosphotransferase, EC 2.7.4.12, 2.7.4.8
   ATP + H+ + dGMP → ADP + dGDP  (cytosol)

54. dGTP triphosphohydrolase, EC 3.1.5.1
   Deoxyguanosine + Triphosphate → H2O + dGTP  (cytosol)

55. ATP:deoxyadenosine 5'-phosphotransferase, EC 2.7.1.76
   ATP + Deoxyadenosine → dAMP + ADP + H+  (cytosol)
   Genes: MCX7950469.1 and MCX7950469.1

56. 2'-Deoxyadenosine 5'-monophosphate phosphohydrolase, EC 3.1.3.5
   H2O + dAMP → Phosphate + Deoxyadenosine  (cytosol)
   Genes: MCX7951049.1 or MCX7951984.1

57. ATP:dAMP phosphotransferase, EC 2.7.4.11, 2.7.4.3
   ATP + H+ + dAMP → ADP + dADP  (cytosol)

Genes: MCX7951698.1, MCX7951832.1, MCX7951298.1, MCX7951775.1, MCX7951724.1, MCX7950630.1, MCX7951725.1, MCX7951049.1, MCX7951984.1, MCX7950940.1, MCX7950923.1, MCX7950805.1, MCX7950469.1, MCX7951905.1, MCX7950910.1, MCX7951915.1, MCX7951077.1, MCX7951902.1, MCX7951081.1, MCX7951901.1, MCX7950741.1, MCX7951904.1, MCX7950922.1, MCX7951906.1, MCX7951082.1, MCX7951079.1, MCX7951078.1, MCX7951848.1, MCX7951879.1, MCX7951080.1, MCX7951903.1

Subsystem: Purine metabolism